iCTH725 (maranasgroup/iCTH669): Transport, extracellular
Organism: an organism or community that the file does not name
20 reactions and 41 genes.
The model file names no subsystems; reactions are grouped by the subsystem or pathway that their identifiers have in BiGG, VMH, KEGG or MetaCyc, so a group may be only a fragment of its pathway.

reaction | equation | compartment | EC | gene rule | PMID
CO2 transporter via diffusion | CO2_e [extracellular space] <-> CO2_c [cytosol] | several | - | - | -
Isobutyl alcohol transport extracellular | Isobutyl alcohol c [cytosol] <-> Isobutyl alcohol e [extracellular space] | several | - | - | -
Xylitol transport via passive diffusion | Xylitol_e [extracellular space] <-> Xylitol_c [cytosol] | several | - | - | -
Ethanol transport via diffusion | Ethanol_c [cytosol] <-> Ethanol_e [extracellular space] | several | - | - | -
Phosphate/sodium symport | 2 Na plus e [extracellular space] + Phosphate_e [extracellular space] -> 2 Na plus c [cytosol] + Phosphate_c [cytosol] | several | - | GenBank_Na/Pi__cotransporter_II__related_protein | -
ATPase | ATP_c [cytosol] + H2O_c [cytosol] + H plus c [cytosol] -> ADP_c [cytosol] + 2 H plus e [extracellular space] + Phosphate_c [cytosol] | several | 3.6.1.3, 3.6.1.5, 3.6.1.8, 3.6.1.15 | CLO1313_RS01005_CDS_1 [CLO1313_RS01005] or (CLO1313_RS14915_CDS_1 [CLO1313_RS14915] and CLO1313_RS14920_CDS_1 [CLO1313_RS14920] and CLO1313_RS14925_CDS_1 [CLO1313_RS14925] and CLO1313_RS14930_CDS_1 [CLO1313_RS14930] and CLO1313_RS14935_CDS_1 [CLO1313_RS14935] and CLO1313_RS14940_CDS_1 [CLO1313_RS14940] and CLO1313_RS14945_CDS_1 [CLO1313_RS14945] and CLO1313_RS14950_CDS_1 [CLO1313_RS14950]) or (CLO1313_RS00975_CDS_1 [CLO1313_RS00975] and CLO1313_RS00980_CDS_1 [CLO1313_RS00980] and CLO1313_RS00985_CDS_1 [CLO1313_RS00985] and CLO1313_RS00990_CDS_1 [CLO1313_RS00990] and CLO1313_RS00995_CDS_1 [CLO1313_RS00995] and CLO1313_RS01000_CDS_1 [CLO1313_RS01000]) or CLO1313_RS01005_CDS_1 [CLO1313_RS01005] or CLO1313_RS01010_CDS_1 [CLO1313_RS01010] or CLO1313_RS10355_CDS_1 [CLO1313_RS10355] or CLO1313_RS14910_CDS_1 [CLO1313_RS14910] or CLO1313_RS14915_CDS_1 [CLO1313_RS14915] or CLO1313_RS14920_CDS_1 [CLO1313_RS14920] or CLO1313_RS14925_CDS_1 [CLO1313_RS14925] or CLO1313_RS05885_CDS_1 [CLO1313_RS05885] or CLO1313_RS06805_CDS_1 [CLO1313_RS06805] or CLO1313_RS05475_CDS_1 [CLO1313_RS05475] or CLO1313_RS14990_CDS_1 [CLO1313_RS14990] or CLO1313_RS09995_CDS_1 [CLO1313_RS09995] | -
L alanine reversible transport via proton symport | L Alanine e [extracellular space] + H plus e [extracellular space] <-> L Alanine c [cytosol] + H plus c [cytosol] | several | - | CLO1313_RS04285_CDS_1 [CLO1313_RS04285] or CLO1313_RS12630_CDS_1 [CLO1313_RS12630] | -
L arginine reversible transport via proton symport | L Arginine e [extracellular space] + H plus e [extracellular space] <-> L Arginine c [cytosol] + H plus c [cytosol] | several | - | CLO1313_RS04075_CDS_1 [CLO1313_RS04075] or CLO1313_RS04085_CDS_1 [CLO1313_RS04085] or CLO1313_RS15005_CDS_1 [CLO1313_RS15005] or CLO1313_RS02470_CDS_1 [CLO1313_RS02470] | -
L cysteine reversible transport via proton symport | L Cysteine e [extracellular space] + H plus e [extracellular space] <-> L Cysteine c [cytosol] + H plus c [cytosol] | several | - | - | -
L glutamine reversible transport via proton symport | L Glutamine e [extracellular space] + H plus e [extracellular space] <-> L Glutamine c [cytosol] + H plus c [cytosol] | several | - | CLO1313_RS12635_CDS_1 [CLO1313_RS12635] or CLO1313_RS04285_CDS_1 [CLO1313_RS04285] or CLO1313_RS12645_CDS_1 [CLO1313_RS12645] or CLO1313_RS11790_CDS_1 [CLO1313_RS11790] or CLO1313_RS12630_CDS_1 [CLO1313_RS12630] | -
L glycine reversible transport via proton symport | Glycine_e [extracellular space] + H plus e [extracellular space] <-> Glycine_c [cytosol] + H plus c [cytosol] | several | - | CLO1313_RS07450_CDS_1 [CLO1313_RS07450] | -
L lysine reversible transport via proton symport | H plus e [extracellular space] + L Lysine e [extracellular space] <-> H plus c [cytosol] + L Lysine c [cytosol] | several | - | CLO1313_RS04080_CDS_1 [CLO1313_RS04080] or CLO1313_RS04085_CDS_1 [CLO1313_RS04085] or CLO1313_RS15005_CDS_1 [CLO1313_RS15005] | -
L methionine reversible transport via proton symport | H plus e [extracellular space] + L Methionine e [extracellular space] <-> H plus c [cytosol] + L Methionine c [cytosol] | several | - | CLO1313_RS11790_CDS_1 [CLO1313_RS11790] or CLO1313_RS11785_CDS_1 [CLO1313_RS11785] or CLO1313_RS11780_CDS_1 [CLO1313_RS11780] | -
L proline reversible transport via proton symport | H plus e [extracellular space] + L Proline e [extracellular space] <-> H plus c [cytosol] + L Proline c [cytosol] | several | - | CLO1313_RS01990_CDS_1 [CLO1313_RS01990] or CLO1313_RS01085_CDS_1 [CLO1313_RS01085] or CLO1313_RS12635_CDS_1 [CLO1313_RS12635] or CLO1313_RS11790_CDS_1 [CLO1313_RS11790] or CLO1313_RS07450_CDS_1 [CLO1313_RS07450] | -
Acetate reversible transport via proton symport | Acetate_e [extracellular space] + H plus e [extracellular space] <-> Acetate_c [cytosol] + H plus c [cytosol] | several | - | - | -
D lactate transport via proton symport | H plus e [extracellular space] + L Lactate e [extracellular space] <-> H plus c [cytosol] + L Lactate c [cytosol] | several | - | - | -
Pyruvate transport in via proton symport | H plus e [extracellular space] + Pyruvate_e [extracellular space] <-> H plus c [cytosol] + Pyruvate_c [cytosol] | several | - | - | -
Succinate transport via proton symport | H plus e [extracellular space] + Succinate_e [extracellular space] <-> H plus c [cytosol] + Succinate_c [cytosol] | several | - | - | -
Citrate reversible transport via proton symport | Citrate_c [cytosol] + H plus c [cytosol] <-> Citrate_c [extracellular space] + H plus e [extracellular space] | several | - | CLO1313_RS03530_CDS_1 [CLO1313_RS03530] | -
Potassium transport via proton antiport | H plus e [extracellular space] + K plus c [cytosol] -> H plus c [cytosol] + K plus e [extracellular space] | several | - | CLO1313_RS01770_CDS_1 [CLO1313_RS01770] | -